A KEGG organism pathway
Organism: Pseudomonas putida KT2440 (Prokaryotes > Bacteria > other Gammaproteobacteria > Pseudomonas)
Derived from the reference map by orthology, which does not show that the pathway is active here.

Genes
* ppiA (PP_4541): peptidyl-prolyl cis-trans isomerase A (rotamase A) [K03767; EC 5.2.1.8]

This pathway is Viral life cycle - HIV-1 - Pseudomonas putida KT2440.
KEGG pathway ppu03250
Class: Genetic Information Processing > Information processing in viruses
